One subsystem of AGORA2 Streptococcus sanguinis SK1056, a genome-scale metabolic model of Streptococcus sanguinis SK1056, version 2.01: 6 reactions and 11 genes.

1. S-Alkyl-L-cysteine S-oxide alkyl-sulfenate-lyase
   S-Alkyl-L-cysteine S-oxide <-> 2-aminoacrylic acid + Alkyl sulfenate  (cytosol)
   Genes: HMPREF9393_RS01880

2. 2-mercaptoethanesulfonate,acetoacetate:NADP+ oxidoreductase
   Acetoacetate + Coenzyme M + NADP+ <-> CO2 + NADPH + 2-(2-Oxopropylthio)ethanesulfonate  (cytosol)
   Genes: WP_002923365.1

3. S-Methyl-3-phospho-1-thio-D-glycerate phosphohydrolase
   H2O + S-Methyl-3-phospho-1-thio-D-glycerate <-> H+ + S-Methyl-1-thio-D-glycerate + phosphate  (cytosol)
   Genes: WP_002922844.1 or HMPREF9393_RS09085

4. Thioredoxin reductase (EC 1.8.1.9)
   H+ + NADPH + Oxidized thioredoxin <-> NADP+ + Reduced thioredoxin  (cytosol)
   Genes: HMPREF9393_RS11275 or HMPREF9393_RS04960

5. Thiosulfate thiol sulfurtransferase
   2 Reduced glutathione + thiosulfate(2-) <-> Oxidized glutathione + Hydrogen sulfide + Sulfite  (cytosol)
   Genes: WP_002922235.1 or WP_042763188.1 or HMPREF9393_RS02900 or DQM63_RS05880 [WP_002902952.1] or WP_042762753.1

6. Hydrogen sulfide oxidation
   Hydrogen sulfide + 2 O2 -> 2 H+ + sulfate  (cytosol)

Subsystem: Sulfur metabolism